Transport, Outer Membrane in Halomonas
Subsystem of HalomonasModelFBC (EnuhBlaise/Halomonas-elongata-Genome-Scale-Model), a genome-scale metabolic model of Halomonas. It holds 44 reactions and 19 genes.
The model file names no subsystems; reactions are grouped by the subsystem or pathway that their identifiers have in BiGG, VMH, KEGG or MetaCyc, so a group may be only a fragment of its pathway.

reaction | equation | compartment | EC | gene rule | PMID
14GLUCANtexi: 1,4-alpha-D-glucan transport via diffusion (extracellular to periplasm) irreversible | 1,4-alpha-D-glucan [extracellular space] -> 1,4-alpha-D-glucan [periplasm] | several | 2.4.1.161 | fig_2745_489_peg_2629 or fig_2745_489_peg_632 | -
3_4DHBZt2: 3,4DHBZt2 | 3,4-Dihydroxybenzoate [extracellular space] <-> 3,4-Dihydroxybenzoate [periplasm] | several | - | - | -
34DHCINMtex: DHCINM transport via diffusion  extracellular to periplasm | 3,4-Dihydroxy-trans-cinnamate [extracellular space] <-> 3,4-Dihydroxy-trans-cinnamate [periplasm] | several | - | - | -
3MBtex: 3-methylbutanoic acid transport via diffusion (extracellular to periplasm) | 3-Methylbutanoic acid [extracellular space] <-> 3-Methylbutanoic acid [periplasm] | several | - | fig_2745_489_peg_2116 | -
4HBZtex: 4-Hydroxybenzoate transport (extracellular) | 4-Hydroxybenzoate [extracellular space] <-> 4-Hydroxybenzoate [periplasm] | several | - | fig_2745_489_peg_2116 | -
ASO4tex: Arsenate transporter (extracellular to periplasm) | Arsenate [extracellular space] <-> Arsenate [periplasm] | several | - | fig_2745_489_peg_2116 | -
BZtex: Benzoate transport via diffusion (extracellular to periplasm) | Benzoate [extracellular space] <-> Benzoate [periplasm] | several | - | fig_2745_489_peg_2116 | -
CHOLS_ex: CHOLS LPAREN ex RPAREN | Choline sulfate [extracellular space] <-> Choline sulfate [periplasm] | several | - | fig_2745_489_peg_3587 | -
CMtpp: Chloramphenicol transport via TolC system | Chloramphenicol [periplasm] + H+ [periplasm] -> H+ [cytosol] + Chloramphenicol [extracellular space] | several | - | (fig_2745_489_peg_1224 and fig_2745_489_peg_1225) or (fig_2745_489_peg_1224 and fig_2745_489_peg_1226) or (fig_2745_489_peg_1224 and fig_2745_489_peg_1225 and fig_2745_489_peg_1226) | -
CRO4tex: Cromate transport via diffusion (extracellular to periplasm) | Chromate [extracellular space] <-> Chromate [periplasm] | several | - | fig_2745_489_peg_2116 | -
DDCAtexi: Fatty acid (dodecanoate) transport via facilitated irreversible diffusion (extracellular to periplasm) | Dodecanoate (n-C12:0) [extracellular space] -> Dodecanoate (n-C12:0) [periplasm] | several | - | fig_2745_489_peg_3405 | -
DOXRBCNtpp: Doxorubicin transport via TolC system | Doxorubicin [periplasm] + H+ [periplasm] -> H+ [cytosol] + Doxorubicin [extracellular space] | several | - | (fig_2745_489_peg_1224 and fig_2745_489_peg_1225) or (fig_2745_489_peg_1224 and fig_2745_489_peg_1226) or (fig_2745_489_peg_1224 and fig_2745_489_peg_1225 and fig_2745_489_peg_1226) | -
FE3DCITtonex: Ferric-dicitrate transport via ton system (extracellular) | Fe(III)dicitrate [extracellular space] + H+ [periplasm] -> H+ [cytosol] + Fe(III)dicitrate [periplasm] | several | - | (fig_2745_489_peg_1991 and fig_2745_489_peg_3563) or (fig_2745_489_peg_1540 and fig_2745_489_peg_1990 and fig_2745_489_peg_1991) | -
FE3DHBZStonex: Ferric 2,3-dihydroxybenzoylserine transport via ton system (extracellular) | Ferric 2,3-dihydroxybenzoylserine [extracellular space] + H+ [periplasm] -> H+ [cytosol] + Ferric 2,3-dihydroxybenzoylserine [periplasm] | several | - | (fig_2745_489_peg_1990 and fig_2745_489_peg_1991) or (fig_2745_489_peg_1991 and fig_2745_489_peg_3563) or (fig_2745_489_peg_1990 and fig_2745_489_peg_1991 and fig_2745_489_peg_2886) or (fig_2745_489_peg_1990 and fig_2745_489_peg_1991 and fig_2745_489_peg_347) or (fig_2745_489_peg_1991 and fig_2745_489_peg_347 and fig_2745_489_peg_3563) | -
FE3HOXtonex: Fe(III)hydroxamine transport via ton system (extracellular) | Fe(III)hydroxamate [extracellular space] + H+ [periplasm] -> H+ [cytosol] + Fe(III)hydroxamate [periplasm] | several | - | (fig_2745_489_peg_1990 and fig_2745_489_peg_1991) or (fig_2745_489_peg_1990 and fig_2745_489_peg_1991 and fig_2745_489_peg_374) or (fig_2745_489_peg_1991 and fig_2745_489_peg_2886 and fig_2745_489_peg_3563) or (fig_2745_489_peg_1991 and fig_2745_489_peg_3563 and fig_2745_489_peg_374) | -
FECRMtonex: Ferrichrome transport via ton system (extracellular) | Ferrichrome [extracellular space] + H+ [periplasm] -> H+ [cytosol] + Ferrichrome [periplasm] | several | - | (fig_2745_489_peg_1990 and fig_2745_489_peg_1991) or (fig_2745_489_peg_1990 and fig_2745_489_peg_1991 and fig_2745_489_peg_374) or (fig_2745_489_peg_1991 and fig_2745_489_peg_2886 and fig_2745_489_peg_3563) or (fig_2745_489_peg_1991 and fig_2745_489_peg_3563 and fig_2745_489_peg_374) | -
FEENTERtonex: Fe-enterobactin transport via ton system (extracellular) | Fe-enterobactin [extracellular space] + H+ [periplasm] -> H+ [cytosol] + Fe-enterobactin [periplasm] | several | - | (fig_2745_489_peg_1990 and fig_2745_489_peg_1991) or (fig_2745_489_peg_1991 and fig_2745_489_peg_3563) | -
FEOXAMtonex: Ferroxamine transport via ton system (extracellular) | Ferroxamine [extracellular space] + H+ [periplasm] -> H+ [cytosol] + Ferroxamine [periplasm] | several | - | (fig_2745_489_peg_1990 and fig_2745_489_peg_1991) or (fig_2745_489_peg_1990 and fig_2745_489_peg_1991 and fig_2745_489_peg_374) or (fig_2745_489_peg_1991 and fig_2745_489_peg_2886 and fig_2745_489_peg_3563) or (fig_2745_489_peg_1991 and fig_2745_489_peg_3563 and fig_2745_489_peg_374) | -
FERtex: Ferulate transport via diffusion  extracellular to periplasm | Ferulate [extracellular space] <-> Ferulate [periplasm] | several | - | - | -
FUSAtpp: Fusidic acid transport via TolC system | Fusidic acid [periplasm] + H+ [periplasm] -> H+ [cytosol] + Fusidic acid [extracellular space] | several | - | (fig_2745_489_peg_1224 and fig_2745_489_peg_1225) or (fig_2745_489_peg_1224 and fig_2745_489_peg_1226) or (fig_2745_489_peg_1224 and fig_2745_489_peg_1225 and fig_2745_489_peg_1226) | -
GUAtex: Guanine transport via diffusion (extracellular to periplasm) | Guanine [extracellular space] <-> Guanine [periplasm] | several | - | fig_2745_489_peg_2116 | -
HDCAtexi: Hexadecanoate transport via facilitated irreversible diffusion (extracellular to periplasm) | Hexadecanoate (n-C16:0) [extracellular space] -> Hexadecanoate (n-C16:0) [periplasm] | several | - | fig_2745_489_peg_3405 | -
HDCEAtexi: Hexadecenoate transport via facilitated irreversible diffusion (extracellular to periplasm) | Hexadecenoate (n-C16:1) [extracellular space] -> Hexadecenoate (n-C16:1) [periplasm] | several | - | fig_2745_489_peg_3405 | -
HPAtex: 4-hydroxyphenylacetate transport via diffusion (extracellular to periplasm) | 4-Hydroxyphenylacetate [extracellular space] <-> 4-Hydroxyphenylacetate [periplasm] | several | - | fig_2745_489_peg_3009 or fig_2745_489_peg_3888 | -
MALTHXtexi: Maltohexaose transport via diffusion (extracellular to periplasm) irreversible | Maltohexaose [extracellular space] -> Maltohexaose [periplasm] | several | - | fig_2745_489_peg_2629 or fig_2745_489_peg_632 | -
MALTPTtexi: MaltopentaoseMaltotriose transport via diffusion (extracellular to periplasm) irreversible | Maltopentaose [extracellular space] -> Maltopentaose [periplasm] | several | - | fig_2745_489_peg_2629 or fig_2745_489_peg_632 | -
MALTtexi: MaltoseMaltotriose transport via diffusion (extracellular to periplasm) irreversible | Maltose [extracellular space] -> Maltose [periplasm] | several | - | fig_2745_489_peg_2629 or fig_2745_489_peg_632 | -
MALTTRtexi: Maltotriose transport via diffusion (extracellular to periplasm) irreversible | Maltotriose [extracellular space] -> Maltotriose [periplasm] | several | - | fig_2745_489_peg_2629 or fig_2745_489_peg_632 | -
MALTTTRtexi: MaltotetraoseMaltotriose transport via diffusion (extracellular to periplasm) irreversible | Maltotetraose [extracellular space] -> Maltotetraose [periplasm] | several | - | fig_2745_489_peg_2629 or fig_2745_489_peg_632 | -
MINCYCtpp: Minocycline transport via TolC system | H+ [periplasm] + Minocycline [periplasm] -> H+ [cytosol] + Minocycline [extracellular space] | several | - | (fig_2745_489_peg_1224 and fig_2745_489_peg_1225) or (fig_2745_489_peg_1224 and fig_2745_489_peg_1226) or (fig_2745_489_peg_1224 and fig_2745_489_peg_1225 and fig_2745_489_peg_1226) | -
OCDCAtexi: Octadecanoate transport via facilitated irreversible diffusion (extracellular to periplasm) | Octadecanoate (n-C18:0) [extracellular space] -> Octadecanoate (n-C18:0) [periplasm] | several | - | fig_2745_489_peg_3405 | -
OCDCEAtexi: Octadecenoate (n-C18:1) transport via facilitated irreversible diffusion (extracellular to periplasm) | Octadecenoate (n-C18:1) [extracellular space] -> Octadecenoate (n-C18:1) [periplasm] | several | - | fig_2745_489_peg_3405 | -
OXFOtex: Oxalate:Formate antiporter (extracellular to periplasm) | Oxalate [extracellular space] <-> Oxalate [periplasm] | several | - | fig_2745_489_peg_2116 | -
PHEMEtiex: Protoheme transport irreversible out via diffusion (periplasm to extracellular) | Protoheme [periplasm] -> Protoheme [extracellular space] | several | - | - | -
SALCHS4FEtonex: Salmochelin S4 Fe III transport via ton system extracellular | H+ [periplasm] + Salmochelin-S4-Fe-III [extracellular space] -> H+ [cytosol] + Salmochelin-S4-Fe-III [periplasm] | several | - | fig_2745_489_peg_1552 or (fig_2745_489_peg_1990 and fig_2745_489_peg_1991) or (fig_2745_489_peg_1991 and fig_2745_489_peg_3563) or (fig_2745_489_peg_1990 and fig_2745_489_peg_1991 and fig_2745_489_peg_347) or (fig_2745_489_peg_1991 and fig_2745_489_peg_347 and fig_2745_489_peg_3563) or (fig_2745_489_peg_1991 and fig_2745_489_peg_3563 and fig_2745_489_peg_364) | -
T4HCINNMtex: T4HCINNM transport via diffusion  extracellular to periplasm | Trans 4 Hydroxycinnamate [extracellular space] <-> Trans 4 Hydroxycinnamate [periplasm] | several | - | - | -
TOLtex: Toluene  outer membrane porin transport | Toluene [extracellular space] <-> Toluene [periplasm] | several | - | fig_2745_489_peg_2116 | -
TTDCAtexi: Tetradecanoate transport via facilitated irreversible diffusion (extracellular to periplasm) | Tetradecanoate (n-C14:0) [extracellular space] -> Tetradecanoate (n-C14:0) [periplasm] | several | - | fig_2745_489_peg_3405 | -
TTDCEAtexi: Tetradecenoate transport via facilitated irreversible diffusion (extracellular to periplasm) | Tetradecenoate (n-C14:1) [extracellular space] -> Tetradecenoate (n-C14:1) [periplasm] | several | - | fig_2745_489_peg_3405 | -
TTRCYCtpp: Tetracycline transport via TolC system | H+ [periplasm] + Tetracycline [periplasm] -> H+ [cytosol] + Tetracycline [extracellular space] | several | - | (fig_2745_489_peg_1224 and fig_2745_489_peg_1225) or (fig_2745_489_peg_1224 and fig_2745_489_peg_1226) or (fig_2745_489_peg_1224 and fig_2745_489_peg_1225 and fig_2745_489_peg_1226) | -
NOVBCNtex: Novobiocin transport via diffusion (extracellular to periplasm) | Novobiocin [extracellular space] <-> Novobiocin [periplasm] | several | - | none (spontaneous) | -
NOVBCNtpp: Novobiocin transport via TolC system | H+ [periplasm] + Novobiocin [periplasm] -> H+ [cytosol] + Novobiocin [extracellular space] | several | - | (fig_2745_489_peg_1224 and fig_2745_489_peg_1225) or (fig_2745_489_peg_1224 and fig_2745_489_peg_1226) or (fig_2745_489_peg_1224 and fig_2745_489_peg_1225 and fig_2745_489_peg_1226) | -
RFAMPtex: Rifampin transport via diffusion (extracellular to periplasm) | Rifampin [extracellular space] <-> Rifampin [periplasm] | several | - | none (spontaneous) | -
RFAMPtpp: Rifampin transport via TolC system | H+ [periplasm] + Rifampin [periplasm] -> H+ [cytosol] + Rifampin [extracellular space] | several | - | (fig_2745_489_peg_1224 and fig_2745_489_peg_1225) or (fig_2745_489_peg_1224 and fig_2745_489_peg_1226) or (fig_2745_489_peg_1224 and fig_2745_489_peg_1225 and fig_2745_489_peg_1226) | -